One subsystem of 618.3 (emmamglass/ProbioticsAndWomensHealth), a genome-scale metabolic model of Serratia odorifera: 10 reactions and 23 genes.
The model file names no subsystems; reactions are grouped by the subsystem or pathway that their identifiers have in BiGG, VMH, KEGG or MetaCyc, so a group may be only a fragment of its pathway.
Identifiers like pam:PANA_1376 are KEGG genes, often of other species, which seem to stand in for this genome's matching genes.

reaction | equation | compartment | EC | gene rule | PMID
alkanesulfonate, reduced-FMN:oxygen oxidoreductase | Alkanesulfonate + FMNH2 + O2 ⇌ Sulfite + H2O + FMN + RCHO | cytosol | 1.14.14.5 | pam:PANA_1376 or sof:NCTC11214_05086 or sof:NCTC11214_03691 or sof:NCTC11214_05084 or ret:RHE_PB00119 | -
Sulfite oxidase | H2O + O2 + Sulfite → H2O2 + Sulfate + H+ | cytosol | 1.8.3.1 | metx:A3862_07025 or strf:ASR50_02595 | -
Sulfite:ferricytochrome-c oxidoreductase | H2O + Sulfite + 2 Cytochrome c3+ ⇌ Sulfate + 3 H+ + 2 Cytochrome c2+ | cytosol | 1.8.2.1 | cuu:BKK79_21915 | -
hydrogen-sulfide:flavocytochrome c oxidoreductase | 2 Cytochrome c3+ + H2S ⇌ S + H+ + 2 Cytochrome c2+ | cytosol | 1.8.2.3 | tao:THIAE_02815 | -
thiosulfate:cyanide sulfurtranserase | HCN + H2S2O3 ⇌ Thiocyanate + H+ + Sulfite | cytosol | 2.8.1.1 | sply:Q5A_007175 or tgl:HFZ77_18220 or bri:FDF13_08965 or sof:NCTC11214_01397 | -
Phosphoadenylyl-Sulfate Reductase (Thioredoxin) | 3-phosphoadenylylsulfate + trdrd ⇌ Adenosine 3-5-bisphosphate + H+ + Sulfite + trdox | cytosol | 1.8.4.8 | mka:MK0621 or sof:NCTC11214_00685 | -
Sulfite Reductase (Ferredoxin) | 6 H+ + Sulfite + 6 Reducedferredoxin ⇌ 3 H2O + H2S + 6 Oxidizedferredoxin | cytosol | 1.8.7.1 | ppn:Palpr_1617 | -
thiosulfate:6-decylubiquinone oxidoreductase | Decylubiquinone + 2 H2S2O3 ⇌ Decylubiquinol + Tetrathionate | cytosol | 1.8.5.2 | clg:Calag_1231 | -
dimethyl sulfide:menaquinone oxidoreductase | Methyl sulfide + mql7 + H2O ⇌ DMSO + Menaquinol | cytosol | 1.8.5.3 | spe:Spro_1688 or sfw:WN53_17745 or pge:LG71_20055 or sfw:WN53_17735 or ppr:PBPRB0330 | -
3'-Phospho-5'-Adenylyl Sulfate 3'-Phosphohydrolase | H2O + 3-phosphoadenylylsulfate → Phosphate + APS | cytosol | 3.1.3.7 | sof:NCTC11214_01149 | -

Genes: pam:PANA_1376, sof:NCTC11214_05086, sof:NCTC11214_03691, sof:NCTC11214_05084, ret:RHE_PB00119, clg:Calag_1231, metx:A3862_07025, strf:ASR50_02595, spe:Spro_1688, sfw:WN53_17745, pge:LG71_20055, sfw:WN53_17735, ppr:PBPRB0330, tao:THIAE_02815, sply:Q5A_007175, tgl:HFZ77_18220, bri:FDF13_08965, sof:NCTC11214_01397, mka:MK0621, sof:NCTC11214_00685, cuu:BKK79_21915, ppn:Palpr_1617, sof:NCTC11214_01149

Subsystem: Sulfur metabolism